One subsystem of Path2Models BMID000000141069, a genome-scale metabolic model of Salmonella enterica subsp. arizonae serovar 62:z4,z23:- str. RSK2980: 29 reactions and 31 genes.
The model assigns no subsystems; reactions are grouped by the KEGG pathway of their KEGG reaction, so a group may be only a fragment of its pathway. Arrows are two-way because the pipeline did not curate directions.

1. L-aspartate:oxygen oxidoreductase, EC 1.4.3.16
   H(+) + hydrogen peroxide + Iminoaspartate <=> dioxygen + L-aspartate(1-)  (intracellular)
   Genes: SARI_00282 or MetaCyc_GH9O_334_MONOMER

2. L-aspartate:NADP+ oxidoreductase (deaminating), EC 1.4.1.21
   H(+) + H(+) + Iminoaspartate + NADPH <=> L-aspartate(1-) + NADP(+)  (intracellular)
   Genes: SARI_00282

3. L-aspartate:NAD+ oxidoreductase (deaminating), EC 1.4.1.21
   H(+) + H(+) + NADH(2-) + Iminoaspartate <=> L-aspartate(1-) + NAD(+)  (intracellular)
   Genes: SARI_00282

4. deamido-NAD+:ammonia ligase (AMP-forming), EC 6.3.1.5, 6.3.5.1
   H(+) + diphosphate(3-) + AMP + NAD(+) <=> NH4(+) + ATP + deamido-NAD(2-)  (intracellular)
   Genes: SARI_01668 or MetaCyc_GH9O_2028_MONOMER

5. Deamino-NAD+ nucleotidohydrolase, EC 3.6.1.22, 3.6.1.9
   H2O + deamido-NAD(2-) <=> 2 H(+) + AMP + nicotinate beta-D-ribonucleotide  (intracellular)
   Genes: SARI_03492

6. Nicotinate-nucleotide:pyrophosphate phosphoribosyltransferase (carboxylating), EC 2.4.2.19
   2 H(+) + 5-phosphoribosyl diphosphate + quinolinate(2-) <=> diphosphate(3-) + CO(2) + nicotinate beta-D-ribonucleotide  (intracellular)
   Genes: SARI_02850 or MetaCyc_GH9O_180_MONOMER

7. Nicotinate D-ribonucleotide phosphohydrolase, EC 3.1.3.5
   nicotinate beta-D-ribonucleotide + H2O <=> beta-D-ribosylnicotinate + phosphate  (intracellular)
   Genes: SARI_00029 or SARI_00568 or SARI_02439 or SARI_03021

8. Nicotinate D-ribonucleoside:orthophosphate ribosyltransferase, EC 2.4.2.1
   H(+) + nicotinate + alpha-D-ribose 1-phosphate(2-) <=> beta-D-ribosylnicotinate + phosphate  (intracellular)
   Genes: SARI_03008

9. ATP:nicotinamide-nucleotide adenylyltransferase, EC 2.7.7.1, 2.7.7.18
   H(+) + nicotinate beta-D-ribonucleotide + ATP <=> diphosphate(3-) + deamido-NAD(2-)  (intracellular)
   Genes: SARI_02287 or MetaCyc_GH9O_2898_MONOMER

10. Deamido-NAD+:L-glutamine amido-ligase (AMP-forming), EC 6.3.1.5, 6.3.5.1
   H2O + ATP + deamido-NAD(2-) + L-glutamine zwitterion <=> H(+) + diphosphate(3-) + AMP + NAD(+) + L-glutamate  (intracellular)
   Genes: SARI_01668 or MetaCyc_GH9O_2028_MONOMER

11. NAD+ phosphohydrolase, EC 3.6.1.22, 3.6.1.9, 6.5.1.2
   H2O + NAD(+) <=> 2 H(+) + AMP + beta-nicotinamide D-ribonucleotide  (intracellular)
   Genes: SARI_03492 or MetaCyc_GH9O_5145_MONOMER

12. ATP:nicotinamide-nucleotide adenylyltransferase, EC 2.7.7.1, 2.7.7.18
   H(+) + ATP + beta-nicotinamide D-ribonucleotide <=> diphosphate(3-) + NAD(+)  (intracellular)
   Genes: SARI_02287 or MetaCyc_GH9O_5747_MONOMER

13. ATP:NAD+ 2'-phosphotransferase, EC 2.7.1.23
   H(+) + NADP(+) + ADP <=> ATP + NAD(+)  (intracellular)
   Genes: SARI_00245 or SARI_01498 or SARI_01499 or SARI_03538

14. NADPH:NAD+ oxidoreductase, EC 1.6.1.1, 1.6.1.2
   NADPH + NAD(+) <=> NADH(2-) + NADP(+)  (intracellular)
   Genes: SARI_03538 or SARI_01498 or SARI_01499 or SARI_00245 or MetaCyc_GH9O_1832_MONOMER or MetaCyc_GH9O_1833_MONOMER or MetaCyc_GH9O_5101_MONOMER

15. 6-hydroxy-3-succinoylpyridine hydrolase, EC 1.14.13.163, 3.7.1.-
   2 H(+) + 2 NADH(2-) + dioxygen + 4-(6-hydroxypyridin-3-yl)-4-oxobutanoate <=> 4-oxobutanoate + H2O + 2 NAD(+) + pyridine-2,5-diol  (intracellular)

16. 2,5-dihydroxypyridine:oxygen 5,6-oxidoreductase, EC 1.13.11.9
   H(+) + N-formylmaleamate <=> dioxygen + pyridine-2,5-diol  (intracellular)

17. NADP+ 2'-phosphohydrolase, EC 3.1.3.-
   H2O + NADP(+) <=> NAD(+) + phosphate  (intracellular)

18. NAD nucleosidase, mitochondrial, EC 3.2.2.5, 3.2.2.6, 3.5.1.-
   H2O + NAD(+) <=> H(+) + nicotinamide + ADP-D-ribose  (intracellular)

19. Nicotinamide amidohydrolase, EC 3.5.1.19
   H2O + nicotinamide <=> NH4(+) + nicotinate  (intracellular)
   Genes: SARI_01686 or MetaCyc_GH9O_2048_MONOMER

20. Nicotinate D-ribonucleotide:diphosphate phosphoribosyltransferase, EC 2.4.2.11
   H(+) + nicotinate + 5-phosphoribosyl diphosphate <=> diphosphate(3-) + nicotinate beta-D-ribonucleotide  (intracellular)
   Genes: SARI_01957 or MetaCyc_GH9O_2500_MONOMER

21. Nicotinamide-D-ribonucleotide amidohydrolase, EC 3.5.1.42
   H2O + beta-nicotinamide D-ribonucleotide <=> NH4(+) + nicotinate beta-D-ribonucleotide  (intracellular)
   Genes: MetaCyc_GH9O_3510_MONOMER

22. maleamate amidohydrolase, EC 3.5.1.107
   H2O + maleamate <=> maleate(2-) + NH4(+)  (intracellular)

23. Maleate cis-trans-isomerase, EC 5.2.1.1
   fumarate(2-) <=> maleate(2-)  (intracellular)

24. N-Ribosylnicotinamide:orthophosphate ribosyltransferase, EC 2.4.2.1
   H(+) + nicotinamide + alpha-D-ribose 1-phosphate(2-) <=> beta-nicotinamide D-riboside + phosphate  (intracellular)
   Genes: SARI_03008

25. Nicotinamide ribonucleotide phosphohydrolase, EC 3.1.3.5
   H2O + beta-nicotinamide D-ribonucleotide <=> beta-nicotinamide D-riboside + phosphate  (intracellular)
   Genes: SARI_00029 or SARI_00568 or SARI_02439 or SARI_03021 or MetaCyc_GH9O_3066_MONOMER

26. ATP:N-ribosylnicotinamide 5'-phosphotransferase, EC 2.7.1.22
   H(+) + beta-nicotinamide D-ribonucleotide + ADP <=> beta-nicotinamide D-riboside + ATP  (intracellular)
   Genes: MetaCyc_GH9O_5747_MONOMER

27. Nicotinamide D-ribonucleotide phosphoribohydrolase, EC 3.2.2.14
   H2O + beta-nicotinamide D-ribonucleotide <=> H(+) + nicotinamide + D-ribose 5-phosphate  (intracellular)

28. glycerone phosphate:iminosuccinate alkyltransferase (cyclizing), EC 2.5.1.72
   Iminoaspartate + glycerone phosphate <=> 2 H2O + quinolinate(2-) + phosphate  (intracellular)
   Genes: SARI_02180 or MetaCyc_GH9O_2765_MONOMER

29. N-formylmaleamic acid amidohydrolase, EC 3.5.1.106
   H2O + N-formylmaleamate <=> H(+) + formate + maleamate  (intracellular)

Genes: SARI_03492, SARI_00282, MetaCyc_GH9O_334_MONOMER, SARI_02180, MetaCyc_GH9O_2765_MONOMER, SARI_02850, MetaCyc_GH9O_180_MONOMER, SARI_00029, SARI_00568, SARI_02439, SARI_03021, SARI_03008, SARI_02287, MetaCyc_GH9O_2898_MONOMER, SARI_01668, MetaCyc_GH9O_2028_MONOMER, SARI_01957, MetaCyc_GH9O_2500_MONOMER, SARI_01686, MetaCyc_GH9O_2048_MONOMER, MetaCyc_GH9O_5145_MONOMER, MetaCyc_GH9O_5747_MONOMER, MetaCyc_GH9O_3066_MONOMER, SARI_00245, SARI_01498, SARI_01499, SARI_03538, MetaCyc_GH9O_1832_MONOMER, MetaCyc_GH9O_1833_MONOMER, MetaCyc_GH9O_5101_MONOMER, MetaCyc_GH9O_3510_MONOMER

Subsystem: Nicotinate and nicotinamide metabolism